Starch and sucrose metabolism in an organism or community that the file does not name
Subsystem of Strepto (27410/group-assignment-2021-Group-69420-lycopene-production-in-S.cerevisiae), a genome-scale metabolic model of an organism or community that the file does not name. It holds 4 reactions and 4 genes.
The model file names no subsystems; reactions are grouped by the subsystem or pathway that their identifiers have in BiGG, VMH, KEGG or MetaCyc, so a group may be only a fragment of its pathway.

- H2O + Cellobiose => 2 D-Glucose in the cytosol. Beta-glucosidase (EC 3.2.1.74), encoded by WP_011026995.1 or WP_011031033.1.
- H2O + Maltose 6'-phosphate => D-Glucose 6-phosphate + D-Glucose in the cytosol. Maltose 6  phosphate glucosidase (EC 3.2.1.122), no gene assigned.
- H2O + Maltose => 2 D-Glucose in the cytosol. Alpha glucosidase (EC 3.2.1.20), encoded by WP_011028213.1.
- Maltose + Phosphate => D-Glucose + Beta D Glucose 1 phosphate in the cytosol. Maltose phosphorylase (EC 2.4.1.8), encoded by WP_011027316.1.